A KEGG organism pathway
Organism: Prochlorococcus marinus MIT 9215 (Prokaryotes > Bacteria > Cyanobacteriota > Prochlorococcus)
The steps and any description are KEGG's general ones. This genome's genes are matched to them by orthology.

[Reaction sequence 1 (genes listed for only part of it)]
1. D-Glyceraldehyde 3-phosphate + Pyruvate <=> 1-Deoxy-D-xylulose 5-phosphate. Pyruvate + D-Glyceraldehyde 3-phosphate <=> 1-Deoxy-D-xylulose 5-phosphate + CO2 (R05636, EC 2.2.1.7). Catalysed by 1-deoxy-D-xylulose-5-phosphate synthase: dxs (P9215_09851).
2. 1-Deoxy-D-xylulose 5-phosphate => 2-C-Methyl-D-erythritol 4-phosphate. 2-C-Methyl-D-erythritol 4-phosphate + NADP+ <=> 1-Deoxy-D-xylulose 5-phosphate + NADPH + H+ (R05688, EC 1.1.1.267). Catalysed by 1-deoxy-D-xylulose-5-phosphate reductoisomerase: dxr (P9215_13461).
3. 2-C-Methyl-D-erythritol 4-phosphate => 4-(Cytidine 5'-diphospho)-2-C-methyl-D-erythritol. 2-C-Methyl-D-erythritol 4-phosphate + CTP <=> 4-(Cytidine 5'-diphospho)-2-C-methyl-D-erythritol + Diphosphate (R05633, EC 2.7.7.60). Catalysed by 2-C-methyl-D-erythritol 4-phosphate cytidylyltransferase: ispD (P9215_05341).
4. 4-(Cytidine 5'-diphospho)-2-C-methyl-D-erythritol => 2-Phospho-4-(cytidine 5'-diphospho)-2-C-methyl-D-erythritol. 4-(Cytidine 5'-diphospho)-2-C-methyl-D-erythritol + ATP <=> 2-Phospho-4-(cytidine 5'-diphospho)-2-C-methyl-D-erythritol + ADP (R05634, EC 2.7.1.148). Catalysed by 4-diphosphocytidyl-2-C-methyl-D-erythritol kinase: ispE (P9215_09581).
5. 2-Phospho-4-(cytidine 5'-diphospho)-2-C-methyl-D-erythritol => 2-C-Methyl-D-erythritol 2,4-cyclodiphosphate. 2-Phospho-4-(cytidine 5'-diphospho)-2-C-methyl-D-erythritol <=> 2-C-Methyl-D-erythritol 2,4-cyclodiphosphate + CMP (R05637, EC 4.6.1.12). Catalysed by 2-C-methyl-D-erythritol 2,4-cyclodiphosphate synthase: ispF (P9215_15051).
6. 2-C-Methyl-D-erythritol 2,4-cyclodiphosphate => 1-Hydroxy-2-methyl-2-butenyl 4-diphosphate. 2-C-Methyl-D-erythritol 2,4-cyclodiphosphate + 2 Reduced ferredoxin <=> 1-Hydroxy-2-methyl-2-butenyl 4-diphosphate + H2O + 2 Oxidized ferredoxin (R08689, EC 1.17.7.1). Catalysed by (E)-4-hydroxy-3-methylbut-2-enyl-diphosphate synthase: gcpE (P9215_07611). Alternatively: 1-Hydroxy-2-methyl-2-butenyl 4-diphosphate + H2O + Oxidized flavodoxin <=> 2-C-Methyl-D-erythritol 2,4-cyclodiphosphate + Reduced flavodoxin (R10859, EC 1.17.7.3). Catalysed by (E)-4-hydroxy-3-methylbut-2-enyl-diphosphate synthase: gcpE.
7. 1-Hydroxy-2-methyl-2-butenyl 4-diphosphate => Isopentenyl diphosphate. 1-Hydroxy-2-methyl-2-butenyl 4-diphosphate + 2 Reduced ferredoxin + 2 H+ <=> Isopentenyl diphosphate + 2 Oxidized ferredoxin + H2O (R05884, EC 1.17.7.4). Catalysed by 4-hydroxy-3-methylbut-2-en-1-yl diphosphate reductase: lytB (P9215_02881).
8. Isopentenyl diphosphate <=> Dimethylallyl diphosphate. Reaction R01123. No gene is listed for this step.

[Reaction sequence 2]
1. Dimethylallyl diphosphate + Isopentenyl diphosphate => Geranyl diphosphate. Dimethylallyl diphosphate + Isopentenyl diphosphate <=> Diphosphate + Geranyl diphosphate (R01658, EC 2.5.1.1). Catalysed by geranylgeranyl diphosphate synthase, type II: ispA (P9215_12051).
2. Geranyl diphosphate + Isopentenyl diphosphate => trans,trans-Farnesyl diphosphate. Geranyl diphosphate + Isopentenyl diphosphate <=> Diphosphate + trans,trans-Farnesyl diphosphate (R02003, EC 2.5.1.10). Catalysed by geranylgeranyl diphosphate synthase, type II: ispA.
3. trans,trans-Farnesyl diphosphate + Isopentenyl diphosphate => Geranylgeranyl diphosphate. trans,trans-Farnesyl diphosphate + Isopentenyl diphosphate <=> Diphosphate + Geranylgeranyl diphosphate (R02061, EC 2.5.1.29). Catalysed by geranylgeranyl diphosphate synthase, type II: ispA.

[Further reactions]
1-Hydroxy-2-methyl-2-butenyl 4-diphosphate => Dimethylallyl diphosphate. Dimethylallyl diphosphate + 2 Oxidized ferredoxin + H2O <=> 1-Hydroxy-2-methyl-2-butenyl 4-diphosphate + 2 Reduced ferredoxin + 2 H+ (R08210, EC 1.17.7.4). Catalysed by 4-hydroxy-3-methylbut-2-en-1-yl diphosphate reductase: lytB.
Geranyl diphosphate => all-trans-Nonaprenyl diphosphate. Geranyl diphosphate + 7 Isopentenyl diphosphate <=> all-trans-Nonaprenyl diphosphate + 7 Diphosphate (R09250, EC 2.5.1.84). Catalysed by all-trans-nonaprenyl-diphosphate synthase: sds (P9215_07001).
trans,trans-Farnesyl diphosphate => di-trans,poly-cis-Undecaprenyl diphosphate. trans,trans-Farnesyl diphosphate + 8 Isopentenyl diphosphate <=> di-trans,poly-cis-Undecaprenyl diphosphate + 8 Diphosphate (R06447, EC 2.5.1.31). Catalysed by undecaprenyl diphosphate synthase: uppS (P9215_12281).
Geranylgeranyl diphosphate => Phytyl diphosphate. Geranylgeranyl diphosphate + 3 H+ + 3 NADPH <=> Phytyl diphosphate + 3 NADP+ (R02063, EC 1.3.1.83). Catalysed by geranylgeranyl diphosphate/geranylgeranyl-bacteriochlorophyllide a reductase: chlP (P9215_08541).
Geranylgeranyl diphosphate => all-trans-Nonaprenyl diphosphate. Geranylgeranyl diphosphate + 5 Isopentenyl diphosphate <=> all-trans-Nonaprenyl diphosphate + 5 Diphosphate (R09251, EC 2.5.1.85). Catalysed by all-trans-nonaprenyl-diphosphate synthase: sds.

Name of this pathway: Terpenoid backbone biosynthesis - Prochlorococcus marinus MIT 9215
KEGG pathway pmh00900
Class: Metabolism > Metabolism of terpenoids and polyketides
